Alanine, aspartate and glutamate metabolism in Bifidobacterium longum subsp. longum JCM 1217
Subsystem of 565042.3 (emmamglass/ProbioticsAndWomensHealth), a genome-scale metabolic model of Bifidobacterium longum subsp. longum JCM 1217. It holds 12 reactions and 21 genes.
The model file names no subsystems; reactions are grouped by the subsystem or pathway that their identifiers have in BiGG, VMH, KEGG or MetaCyc, so a group may be only a fragment of its pathway.
The model names genes by KEGG entries, such as oan:Oant_0630. These are probably homologs, not this organism's own genes.

1. ASNN (rxn30618_c), EC 3.5.1.1, 3.5.1.38
   L-Asparagine + H2O -> NH3 + L-Aspartate  (cytosol)
   Genes: oan:Oant_0630

2. L-Aspartate ammonia-lyase (rxn00347_c), EC 3.5.1.38, 4.3.1.1
   L-Aspartate <-> NH3 + Fumarate  (cytosol)
   Genes: blm:BLLJ_0275 or nev:NTE_00759

3. 2-(Nomega-L-arginino)succinate arginine-lyase (fumarate-forming) (rxn27716_c), EC 4.3.2.1
   L-Argininosuccinate <-> L-Arginine + Fumarate  (cytosol)
   Genes: blo:BL1057

4. 2-oxoglutarate-glutamate aminotransferase (rxn30355_c), EC 2.6.1.1
   2-Oxoglutarate + L-Aspartate <-> Oxaloacetate + L-Glutamate  (cytosol)
   Genes: blm:BLLJ_1744 or tba:TERMP_01282 or blo:BL0783

5. GOGAT (rxn27889_c), EC 1.4.1.13
   NADP + 2 L-Glutamate <-> L-Glutamine + NADPH + 2-Oxoglutarate + H+  (cytosol)
   Genes: blm:BLLJ_0785 or blm:BLLJ_0786 or pfm:Pyrfu_0077

6. Glutamate Dehydrogenase 2 (rxn27887_c), EC 1.4.1.3, 1.4.1.4
   H2O + NADP + L-Glutamate <-> NADPH + NH3 + 2-Oxoglutarate + H+  (cytosol)
   Genes: blm:BLLJ_0785 or blm:BLLJ_0786 or pfm:Pyrfu_0077 or blo:BL0630

7. ALT (rxn38029_c), EC 2.6.1.2
   2-Oxoglutarate + L-Alanine <-> Pyruvate + L-Glutamate  (cytosol)
   Genes: bsca:BBSC_1058 or blo:BL0712

8. Glutamate-Ammonia Ligase (rxn19836_c), EC 6.3.1.2
   ATP + NH3 + L-Glutamate -> ADP + Phosphate + L-Glutamine + H+  (cytosol)
   Genes: blm:BLLJ_0548 or blo:BL1302

9. Glucosamine--Fructose-6-Phosphate Aminotransferase (Isomerizing) (rxn32371_c), EC 2.6.1.16
   L-Glutamine + D-fructose-6-phosphate <-> D-Glucosamine phosphate + L-Glutamate  (cytosol)
   Genes: blm:BLLJ_0437

10. GLUN (rxn30680_c), EC 3.5.1.2, 3.5.1.38, 6.3.5.4
   H2O + L-Glutamine -> NH3 + L-Glutamate  (cytosol)
   Genes: haxi:HAALTHF_04080n or blb:BBMN68_113 or blm:BLLJ_1378

11. ARGSS (rxn27717_c), EC 6.3.4.5
   ATP + L-Aspartate + Citrulline -> L-Argininosuccinate + PPi + AMP + 2 H+  (cytosol)
   Genes: bll:BLJ_0642

12. L-ASPARTATE-OXIDASE-RXN (rxn32053_c), EC 1.4.3.16, 1.4.3.2
   H2O + O2 + L-Aspartate -> NH3 + H2O2 + Oxaloacetate  (cytosol)
   Genes: blf:BLIF_1265